Flagellar assembly - Sphingobium sp. WTD-1
KEGG pathway spwt02040
Organism: Sphingobium sp. WTD-1 (Prokaryotes > Bacteria > Alphaproteobacteria > Sphingobium)
The steps and any description are KEGG's general ones. This genome's genes are matched to them by orthology.
Only part of this genome's gene assignments is listed here.
Class: Cellular Processes > Cell motility

Genes:
  flgB (N6H05_10480): flagellar basal-body rod protein FlgB [K02387]
  flgC (N6H05_10475): flagellar basal-body rod protein FlgC [K02388]
  N6H05_10470: flagellar hook capping FlgD N-terminal domain-containing protein [K02389]
  flgG (N6H05_10455): flagellar basal-body rod protein FlgG [K02392]
  flgK (N6H05_10435): flagellar hook-associated protein 1 [K02396]
  flgM (N6H05_10500): negative regulator of flagellin synthesis FlgM [K02398]
  flhA (N6H05_10515): flagellar biosynthesis protein FlhA [K02400]
  N6H05_10535: flagellin [K02406]
  fliD (N6H05_10625): flagellar hook-associated protein 2 [K02407]
  fliF (N6H05_10550): flagellar M-ring protein FliF [K02409]
  fliG (N6H05_10555): flagellar motor switch protein FliG [K02410]
  fliN (N6H05_10590): flagellar motor switch protein FliN [K02417]
  fliP (N6H05_10600): flagellar biosynthesis protein FliP [K02419]
  fliQ (N6H05_10605): flagellar biosynthesis protein FliQ [K02420]
  fliR (N6H05_10610): flagellar biosynthesis protein FliR [K02421]
  N6H05_10485: MotA/TolQ/ExbB proton channel family protein [K02556]
  rpoD (N6H05_20560): RNA polymerase primary sigma factor [K03086]
  rpoN (N6H05_01375): RNA polymerase sigma-54 factor [K03092]
